One subsystem of metaCycRxns (SysBioChalmers/RAVEN), a genome-scale metabolic model of an organism or community that the file does not name: 13 reactions.

1. RXN-16079
   Arachidonyl-CoA + Malonyl-CoA + H+ → CO2 + CoA + (7Z,10Z,13Z,16Z)-3-oxodocosa-7,10,13,16-tetraenoyl-CoA

2. RXN-16112, EC 1.1.1.330
   (7Z,10Z,13Z,16Z)-3-oxodocosa-7,10,13,16-tetraenoyl-CoA + NADPH + H+ → (3R)-hydroxy-(7Z,10Z,13Z,16Z)-docosatetraenoyl-CoA + NADP
   Evidence: PMID 14004466

3. RXN-16113, EC 4.2.1.134
   (3R)-hydroxy-(7Z,10Z,13Z,16Z)-docosatetraenoyl-CoA → (2E,7Z,10Z,13Z,16Z)-docosa-2,7,10,13,16-pentaenoyl-CoA + H2O

4. RXN-16114, EC 1.3.1.93
   (2E,7Z,10Z,13Z,16Z)-docosa-2,7,10,13,16-pentaenoyl-CoA + NADPH + H+ → (7Z,10Z,13Z,16Z)-Docosatetraenoyl-CoA + NADP

5. RXN-16081
   (7Z,10Z,13Z,16Z)-Docosatetraenoyl-CoA + Malonyl-CoA + H+ → CO2 + CoA + (9Z,12Z,15Z,18Z)-3-oxotetracosa-9,12,15,18-tetraenoyl-CoA

6. RXN-17109, EC 1.1.1.330
   (9Z,12Z,15Z,18Z)-3-oxotetracosa-9,12,15,18-tetraenoyl-CoA + NADPH + H+ → (3R)-hydroxy-(9Z,12Z,15Z,18Z)-tetracosatetraenoyl-CoA + NADP
   Evidence: PMID 14004466

7. RXN-17110, EC 4.2.1.134
   (3R)-hydroxy-(9Z,12Z,15Z,18Z)-tetracosatetraenoyl-CoA → (2E,9Z,12Z,15Z,18Z)-tetracosa-2,9,12,15,18-pentaenoyl-CoA + H2O

8. RXN-17111, EC 1.3.1.93
   (2E,9Z,12Z,15Z,18Z)-tetracosa-2,9,12,15,18-pentaenoyl-CoA + NADPH + H+ → (9Z,12Z,15Z,18Z)-Tetracosatetraenoyl-CoA + NADP

9. RXN-17112, EC 1.14.19.3
   (9Z,12Z,15Z,18Z)-Tetracosatetraenoyl-CoA + 2 FERROCYTOCHROME-B5 + O2 + 2 H+ → (6Z,9Z,12Z,15Z,18Z)-Tetracosapentaenoyl-CoA + 2 Cytochromes-B-Oxidized + 2 H2O

10. RXN-17113, EC 1.3.3.6
   (6Z,9Z,12Z,15Z,18Z)-Tetracosapentaenoyl-CoA + O2 → (2E,6Z,9Z,12Z,15Z,18Z)-Tetracosahexa-2,6,9,12,15,18-enoyl-CoA + H2O2

11. RXN-17114, EC 4.2.1.17
   (2E,6Z,9Z,12Z,15Z,18Z)-Tetracosahexa-2,6,9,12,15,18-enoyl-CoA + H2O → (3S,6Z,9Z,12Z,15Z,18Z)-3-hydroxytetracosa-6,9,12,15,18-pentaenoyl-CoA

12. RXN-17115
   (3S,6Z,9Z,12Z,15Z,18Z)-3-hydroxytetracosa-6,9,12,15,18-pentaenoyl-CoA + NAD → (6Z,9Z,12Z,15Z,18Z)-3-Oxotetracosapenta-6,9,12,15,18-enoyl-CoA + NADH + H+

13. rxn07743, EC 2.3.1.16
   CoA + (6Z,9Z,12Z,15Z,18Z)-3-Oxotetracosapenta-6,9,12,15,18-enoyl-CoA → Acetyl-CoA + (4Z,7Z,10Z,13Z,16Z)-Docosapentaenoyl-CoA

Subsystem: (4Z,7Z,10Z,13Z,16Z)-docosapentaenoate biosynthesis (6-desaturase)